M14_Zielinski_2017_core (PhysiCelldFBA/dfba_sbml_models): Fatty acid elongation
Organism: Homo sapiens
4 reactions and 2 genes.
The model file names no subsystems; reactions are grouped by the subsystem or pathway that their identifiers have in BiGG, VMH, KEGG or MetaCyc, so a group may be only a fragment of its pathway.

- H+ + NADH + O2 + Palmitoyl-CoA (n-C16:0CoA) => 2 H2O + Hexadecenoyl-CoA (n-C16:1CoA) + NAD+ in the cytosol. palmitoyl-CoA desaturase (n-C16:0CoA -> n-C16:1CoA), encoded by SCD.
- 3 H+ + Malonyl-CoA + 2 NADPH + Palmitoyl-CoA (n-C16:0CoA) => CO2 + CoA + H2O + 2 NADP+ + Stearoyl-CoA (n-C18:0CoA) in the cytosol. fatty-acyl-CoA synthase (n-C18:0CoA) (EC 2.3.1.86), encoded by FASN.
- H+ + NADH + O2 + Stearoyl-CoA (n-C18:0CoA) => 2 H2O + NAD+ + Octadecenoyl-CoA (n-C18:1CoA) in the cytosol. stearoyl-CoA desaturase (n-C18:0CoA -> n-C18:1CoA), encoded by SCD.
- Acetyl-CoA + 20 H+ + 7 Malonyl-CoA + 14 NADPH => 7 CO2 + 8 CoA + 6 H2O + Hexadecanoate (n-C16:0) + 14 NADP+ in the cytosol. b-ketoacyl synthetase (palmitate, n-C16:0) (EC 2.3.1.41, 2.3.1.85), encoded by FASN.